A KEGG organism pathway
Organism: Longicatena caecimuris (Prokaryotes > Bacteria > other Bacillota > Longicatena)
The steps and any description are KEGG's general ones. This genome's genes are matched to them by orthology.

## Reaction sequence 1
(1) alpha-D-Glucose => alpha-D-Glucose 6-phosphate. ATP + alpha-D-Glucose <=> ADP + alpha-D-Glucose 6-phosphate (R01786, EC 2.7.1.2). Catalysed by glucokinase: L3BBH23_07020, glcK (L3BBH23_16840).
(2) alpha-D-Glucose 6-phosphate <=> D-Fructose 6-phosphate (R13199, EC 5.3.1.9). Catalysed by glucose-6-phosphate isomerase: pgi (L3BBH23_10240); glucose-6-phosphate isomerase, archaeal: L3BBH23_10080, L3BBH23_25290, L3BBH23_25300.
(3) D-Fructose 6-phosphate => D-Fructose 1,6-bisphosphate. ATP + D-Fructose 6-phosphate <=> ADP + D-Fructose 1,6-bisphosphate (R00756, EC 2.7.1.11). Catalysed by 6-phosphofructokinase 1: pfkA (L3BBH23_16880).
(4) D-Fructose 1,6-bisphosphate <=> Glycerone phosphate + D-Glyceraldehyde 3-phosphate (R01068, EC 4.1.2.13). Catalysed by fructose-bisphosphate aldolase, class I: fda (L3BBH23_11610); fructose-bisphosphate aldolase, class II: L3BBH23_02460, L3BBH23_07000, L3BBH23_07010, fba (L3BBH23_07600), L3BBH23_08630, L3BBH23_27630.
(5) Glycerone phosphate <=> D-Glyceraldehyde 3-phosphate. D-Glyceraldehyde 3-phosphate <=> Glycerone phosphate (R01015, EC 5.3.1.1). Catalysed by triosephosphate isomerase (TIM): tpiA (L3BBH23_27200).
(6) D-Glyceraldehyde 3-phosphate <=> 3-Phospho-D-glyceroyl phosphate. D-Glyceraldehyde 3-phosphate + Orthophosphate + NAD+ <=> 3-Phospho-D-glyceroyl phosphate + NADH + H+ (R01061, EC 1.2.1.12). Catalysed by glyceraldehyde 3-phosphate dehydrogenase (phosphorylating): gapA (L3BBH23_26170).
(7) 3-Phospho-D-glyceroyl phosphate <=> 3-Phospho-D-glycerate. ATP + 3-Phospho-D-glycerate <=> ADP + 3-Phospho-D-glyceroyl phosphate (R01512, EC 2.7.2.3). Catalysed by phosphoglycerate kinase: pgk (L3BBH23_27210).
(8) 3-Phospho-D-glycerate <=> 2-Phospho-D-glycerate. 2-Phospho-D-glycerate <=> 3-Phospho-D-glycerate (R01518, EC 5.4.2.12). Catalysed by 2,3-bisphosphoglycerate-independent phosphoglycerate mutase: gpmI (L3BBH23_01740).
(9) 2-Phospho-D-glycerate <=> Phosphoenolpyruvate. 2-Phospho-D-glycerate <=> Phosphoenolpyruvate + H2O (R00658, EC 4.2.1.11). Catalysed by enolase 1/2/3: eno (L3BBH23_26060).
(10) Phosphoenolpyruvate => Pyruvate. ATP + Pyruvate <=> ADP + Phosphoenolpyruvate (R00200, EC 2.7.1.40). Catalysed by pyruvate kinase: L3BBH23_10290, pyk (L3BBH23_16870).

## Reaction sequence 2
(1) beta-D-Glucose 6-phosphate => D-Glucono-1,5-lactone 6-phosphate. beta-D-Glucose 6-phosphate + NADP+ <=> D-Glucono-1,5-lactone 6-phosphate + NADPH + H+ (R02736, EC 1.1.1.363, 1.1.1.49). Catalysed by glucose-6-phosphate 1-dehydrogenase: zwf (L3BBH23_13620). Alternatively: beta-D-Glucose 6-phosphate + NAD+ <=> D-Glucono-1,5-lactone 6-phosphate + NADH + H+ (R10907, EC 1.1.1.363). Catalysed by glucose-6-phosphate 1-dehydrogenase: zwf.
(2) D-Glucono-1,5-lactone 6-phosphate => 6-Phospho-D-gluconate. D-Glucono-1,5-lactone 6-phosphate + H2O <=> 6-Phospho-D-gluconate (R02035, EC 3.1.1.31). Catalysed by 6-phosphogluconolactonase: L3BBH23_13600.
(3) 6-Phospho-D-gluconate => D-Ribulose 5-phosphate. 6-Phospho-D-gluconate + NADP+ <=> D-Ribulose 5-phosphate + CO2 + NADPH + H+ (R01528, EC 1.1.1.44). Catalysed by 6-phosphogluconate dehydrogenase: gndA (L3BBH23_01810), gnd (L3BBH23_13610). Alternatively: 6-Phospho-D-gluconate + NAD+ <=> D-Ribulose 5-phosphate + CO2 + NADH + H+ (R10221, EC 1.1.1.343). Catalysed by 6-phosphogluconate dehydrogenase: gndA, gnd.

## Reaction sequence 3
(1) D-Ribulose 5-phosphate + Formaldehyde <=> D-arabino-Hex-3-ulose 6-phosphate (R05338, EC 4.1.2.43). Catalysed by 3-hexulose-6-phosphate synthase: hxlA (L3BBH23_22940).
(2) D-arabino-Hex-3-ulose 6-phosphate <=> D-Fructose 6-phosphate (R05339, EC 5.3.1.27). Catalysed by 6-phospho-3-hexuloisomerase: hxlB (L3BBH23_22930).
(3) D-Fructose 6-phosphate => D-Fructose 1,6-bisphosphate. Reaction R00756 (pfkA), as in step 3 of reaction sequence 1.
(4) D-Fructose 1,6-bisphosphate <=> D-Glyceraldehyde 3-phosphate. Reaction R01068 (fda, L3BBH23_02460, L3BBH23_07000, L3BBH23_07010, fba, L3BBH23_08630, L3BBH23_27630), as in step 4 of reaction sequence 1.

## Reaction sequence 4
(1) Oxaloacetate + Acetyl-CoA <=> Citrate. Citrate + CoA <=> Acetyl-CoA + H2O + Oxaloacetate (R00351, EC 2.3.3.1). Catalysed by citrate synthase: L3BBH23_20380.
(2) Citrate => Isocitrate. Citrate <=> cis-Aconitate + H2O (R01325, EC 4.2.1.3). Catalysed by aconitate hydratase: L3BBH23_20390. Then: Isocitrate <=> cis-Aconitate + H2O (R01900, EC 4.2.1.3). Catalysed by aconitate hydratase: L3BBH23_20390. Alternatively: Citrate <=> Isocitrate (R01324, EC 4.2.1.3). Catalysed by aconitate hydratase: L3BBH23_20390.
(3) Isocitrate <=> 2-Oxoglutarate. Isocitrate + NAD+ <=> 2-Oxoglutarate + CO2 + NADH + H+ (R00709, EC 1.1.1.41). Catalysed by isocitrate dehydrogenase (NAD+): L3BBH23_20370.

## Reaction sequence 5
(1) L-Serine => O-Acetyl-L-serine. L-Serine + Acetyl-CoA <=> O-Acetyl-L-serine + CoA (R00586, EC 2.3.1.30). Catalysed by serine O-acetyltransferase: cysE (L3BBH23_18200).
(2) O-Acetyl-L-serine + Hydrogen sulfide => L-Cysteine. O-Acetyl-L-serine + Hydrogen sulfide <=> L-Cysteine + Acetate (R00897, EC 2.5.1.47). Catalysed by cysteine synthase: cysK (L3BBH23_18210).

## Reaction sequence 6
(1) Acetyl-CoA <=> Acetyl phosphate. Acetyl-CoA + Orthophosphate <=> CoA + Acetyl phosphate (R00230, EC 2.3.1.8). Catalysed by phosphate acetyltransferase: pta (L3BBH23_04970), eutD (L3BBH23_27910).
(2) Acetyl phosphate <=> Acetate. ATP + Acetate <=> ADP + Acetyl phosphate (R00315, EC 2.7.2.1). Catalysed by acetate kinase: ackA (L3BBH23_13040).

## Reaction sequence 7 (genes listed for only part of it)
(1) beta-D-Glucose 6-phosphate => D-Glucono-1,5-lactone 6-phosphate. Reaction R02736 (zwf), as in step 1 of reaction sequence 2. Alternatively: Reaction R10907 (zwf), as in step 1 of reaction sequence 2.
(2) D-Glucono-1,5-lactone 6-phosphate => 6-Phospho-D-gluconate. Reaction R02035 (L3BBH23_13600), as in step 2 of reaction sequence 2.
(3) 6-Phospho-D-gluconate => D-Ribulose 5-phosphate. Reaction R01528 (gndA, gnd), as in step 3 of reaction sequence 2. Alternatively: Reaction R10221 (gndA, gnd), as in step 3 of reaction sequence 2.
(4) D-Ribulose 5-phosphate <=> D-Xylulose 5-phosphate (R01529, EC 5.1.3.1). Catalysed by ribulose-phosphate 3-epimerase: L3BBH23_09730.
(5) From the product of step 3: D-Ribulose 5-phosphate <=> D-Ribose 5-phosphate. D-Ribose 5-phosphate <=> D-Ribulose 5-phosphate (R01056, EC 5.3.1.6). Catalysed by ribose 5-phosphate isomerase A: rpiA_1 (L3BBH23_13630), rpiA_2 (L3BBH23_25030); ribose 5-phosphate isomerase B: ywlF (L3BBH23_00660), L3BBH23_08680.
(6) D-Ribose 5-phosphate + D-Xylulose 5-phosphate <=> Sedoheptulose 7-phosphate + D-Glyceraldehyde 3-phosphate. Sedoheptulose 7-phosphate + D-Glyceraldehyde 3-phosphate <=> D-Ribose 5-phosphate + D-Xylulose 5-phosphate (R01641, EC 2.2.1.1). Catalysed by transketolase: tkt_1 (L3BBH23_08720), L3BBH23_08730, L3BBH23_22140, tkt_2 (L3BBH23_22150), L3BBH23_27600, tkt_3 (L3BBH23_27610).
(7) Sedoheptulose 7-phosphate + D-Glyceraldehyde 3-phosphate <=> D-Erythrose 4-phosphate + D-Fructose 6-phosphate. Reaction R08575. No gene is listed for this step.
(8) D-Erythrose 4-phosphate + D-Xylulose 5-phosphate <=> D-Fructose 6-phosphate + D-Glyceraldehyde 3-phosphate. D-Fructose 6-phosphate + D-Glyceraldehyde 3-phosphate <=> D-Erythrose 4-phosphate + D-Xylulose 5-phosphate (R01067, EC 2.2.1.1). Catalysed by transketolase: tkt_1, L3BBH23_08730, L3BBH23_22140, tkt_2, L3BBH23_27600, tkt_3.
(9) D-Fructose 6-phosphate <=> alpha-D-Glucose 6-phosphate. Reaction R13199 (pgi, L3BBH23_10080, L3BBH23_25290, L3BBH23_25300), as in step 2 of reaction sequence 1.
(10) alpha-D-Glucose 6-phosphate <=> beta-D-Glucose 6-phosphate (R02739, EC 5.3.1.9). Catalysed by glucose-6-phosphate isomerase: pgi; glucose-6-phosphate isomerase, archaeal: L3BBH23_10080, L3BBH23_25290, L3BBH23_25300.

## Reaction sequence 8 (genes listed for only part of it)
(1) 3-Phospho-D-glycerate => 3-Phosphonooxypyruvate. 3-Phospho-D-glycerate + NAD+ <=> 3-Phosphonooxypyruvate + NADH + H+ (R01513, EC 1.1.1.95). Catalysed by D-3-phosphoglycerate dehydrogenase / 2-oxoglutarate reductase: L3BBH23_22790.
(2) 3-Phosphonooxypyruvate => O-Phospho-L-serine. O-Phospho-L-serine + 2-Oxoglutarate <=> 3-Phosphonooxypyruvate + L-Glutamate (R04173, EC 2.6.1.52). Catalysed by phosphoserine aminotransferase: L3BBH23_22800.
(3) O-Phospho-L-serine => L-Serine. Reaction R00582. No gene is listed for this step.

## Further reactions
- Acetyl-CoA => Malonyl-CoA. ATP + Acetyl-CoA + HCO3- <=> ADP + Orthophosphate + Malonyl-CoA (R00742, EC 6.4.1.2). Catalysed by acetyl-CoA carboxylase, biotin carboxylase subunit: accC (L3BBH23_21580); acetyl-CoA carboxylase carboxyl transferase subunit alpha: accA (L3BBH23_21560); acetyl-CoA carboxylase carboxyl transferase subunit beta: accD (L3BBH23_21570); acetyl-CoA carboxylase biotin carboxyl carrier protein: accB (L3BBH23_21590).
- Fumarate <=> (S)-Malate. (S)-Malate <=> Fumarate + H2O (R01082, EC 4.2.1.2). Catalysed by fumarate hydratase, class II: fumC (L3BBH23_20750).
- Crotonoyl-CoA <=> (S)-3-Hydroxybutanoyl-CoA. (S)-3-Hydroxybutanoyl-CoA <=> Crotonoyl-CoA + H2O (R03026, EC 4.2.1.150). Catalysed by short-chain-enoyl-CoA hydratase: crt (L3BBH23_12500).
- Acetoacetyl-CoA <=> Acetyl-CoA. 2 Acetyl-CoA <=> CoA + Acetoacetyl-CoA (R00238, EC 2.3.1.9). Catalysed by acetyl-CoA C-acetyltransferase: L3BBH23_12450.
- Acetyl-CoA <=> Pyruvate. 2 Reduced ferredoxin + Acetyl-CoA + CO2 + 2 H+ <=> 2 Oxidized ferredoxin + Pyruvate + CoA (R01196, EC 1.2.7.1). Catalysed by pyruvate-ferredoxin/flavodoxin oxidoreductase: L3BBH23_21770.
- D-Erythrose 4-phosphate + Glycerone phosphate => Sedoheptulose 1,7-bisphosphate. Sedoheptulose 1,7-bisphosphate <=> Glycerone phosphate + D-Erythrose 4-phosphate (R01829, EC 4.1.2.13). Catalysed by fructose-bisphosphate aldolase, class I: fda; fructose-bisphosphate aldolase, class II: L3BBH23_02460, L3BBH23_07000, L3BBH23_07010, fba, L3BBH23_08630, L3BBH23_27630.
- Acetyl-CoA <=> Pyruvate. Pyruvate + CoA + Oxidized flavodoxin <=> Acetyl-CoA + CO2 + Reduced flavodoxin (R10866, EC 1.2.8.1). Catalysed by pyruvate-ferredoxin/flavodoxin oxidoreductase: L3BBH23_21770.
- Pyruvate => Phosphoenolpyruvate. ATP + Pyruvate + Orthophosphate <=> AMP + Phosphoenolpyruvate + Diphosphate (R00206, EC 2.7.9.1). Catalysed by pyruvate, orthophosphate dikinase: ppdK (L3BBH23_10280).
- Glycine => L-Serine. 5,10-Methylenetetrahydrofolate + Glycine + H2O <=> Tetrahydrofolate + L-Serine (R00945, EC 2.1.2.1). Catalysed by glycine hydroxymethyltransferase: glyA (L3BBH23_00690).
- Glycine => Ammonia. Glycine + Tetrahydrofolate + NAD+ <=> 5,10-Methylenetetrahydrofolate + Ammonia + CO2 + NADH + H+ (R01221, EC 1.4.1.27). Catalysed by glycine cleavage system H protein: L3BBH23_06730.
- (S)-Malate <=> Pyruvate. (S)-Malate + NAD+ <=> Pyruvate + CO2 + NADH + H+ (R00214, EC 1.1.1.38). Catalysed by malate dehydrogenase (oxaloacetate-decarboxylating): L3BBH23_20770.
- Formate + Tetrahydrofolate => 10-Formyltetrahydrofolate. Tetrahydrofolate + Formate + ATP <=> ADP + Orthophosphate + 10-Formyltetrahydrofolate (R00943, EC 6.3.4.3). Catalysed by formate--tetrahydrofolate ligase: fhs (L3BBH23_02110).
- 10-Formyltetrahydrofolate => 5,10-Methenyltetrahydrofolate. 5,10-Methenyltetrahydrofolate + H2O <=> 10-Formyltetrahydrofolate + H+ (R01655, EC 3.5.4.9). Catalysed by methylenetetrahydrofolate dehydrogenase (NADP+) / methenyltetrahydrofolate cyclohydrolase: folD (L3BBH23_02300).
- 5,10-Methenyltetrahydrofolate => 5,10-Methylenetetrahydrofolate. 5,10-Methylenetetrahydrofolate + NADP+ <=> 5,10-Methenyltetrahydrofolate + NADPH (R01220, EC 1.5.1.5). Catalysed by methylenetetrahydrofolate dehydrogenase (NADP+) / methenyltetrahydrofolate cyclohydrolase: folD.
- Propanoyl-CoA => Propenoyl-CoA. Electron-transferring flavoprotein + Propanoyl-CoA <=> Reduced electron-transferring flavoprotein + Propenoyl-CoA (R04432, EC 1.3.8.1). Catalysed by butyryl-CoA dehydrogenase: bcd2 (L3BBH23_12460).
- Methylamine => 2-(Methylthio)ethanesulfonate. Methylamine + Coenzyme M <=> Ammonia + 2-(Methylthio)ethanesulfonate (R09998, EC 2.1.1.247). Catalysed by [methyl-Co(III) methylamine-specific corrinoid protein]:coenzyme M methyltransferase: L3BBH23_08030.
- Dimethylamine => 2-(Methylthio)ethanesulfonate. Dimethylamine + Coenzyme M <=> 2-(Methylthio)ethanesulfonate + Methylamine (R09999, EC 2.1.1.247). Catalysed by [methyl-Co(III) methylamine-specific corrinoid protein]:coenzyme M methyltransferase: L3BBH23_08030.
- Trimethylamine => 2-(Methylthio)ethanesulfonate. Trimethylamine + Coenzyme M <=> 2-(Methylthio)ethanesulfonate + Dimethylamine (R09124, EC 2.1.1.247). Catalysed by [methyl-Co(III) methylamine-specific corrinoid protein]:coenzyme M methyltransferase: L3BBH23_08030.
- D-Ribose 5-phosphate <=> 5-Phospho-alpha-D-ribose 1-diphosphate. ATP + D-Ribose 5-phosphate <=> AMP + 5-Phospho-alpha-D-ribose 1-diphosphate (R01049, EC 2.7.6.1). Catalysed by ribose-phosphate pyrophosphokinase: prs (L3BBH23_28380).
- Butanoyl-CoA => Crotonoyl-CoA. Butanoyl-CoA + FAD <=> FADH2 + Crotonoyl-CoA (R01175, EC 1.3.8.1). Catalysed by butyryl-CoA dehydrogenase: bcd2.
- (S)-3-Hydroxybutanoyl-CoA <=> Acetoacetyl-CoA. (S)-3-Hydroxybutanoyl-CoA + NADP+ <=> Acetoacetyl-CoA + NADPH + H+ (R01976, EC 1.1.1.157). Catalysed by 3-hydroxybutyryl-CoA dehydrogenase: L3BBH23_12490.
- alpha-D-Glucose 6-phosphate <=> beta-D-Fructose 6-phosphate (R02740, EC 5.3.1.9). Catalysed by glucose-6-phosphate isomerase: pgi; glucose-6-phosphate isomerase, archaeal: L3BBH23_10080, L3BBH23_25290, L3BBH23_25300.
- L-Serine => Ammonia + Pyruvate. L-Serine <=> Pyruvate + Ammonia (R00220, EC 4.3.1.17, 4.3.1.19). Catalysed by L-serine dehydratase: L3BBH23_12960; threonine dehydratase: L3BBH23_09090, tdcB (L3BBH23_17390).

This pathway is Carbon metabolism - Longicatena caecimuris.
KEGG pathway lcg01200
Class: Pathway map

Carbon metabolism is the most basic aspect of life. This map presents an overall view of central carbon metabolism, where the number of carbons is shown for each compound denoted by a circle, excluding a cofactor (CoA, CoM, THF, or THMPT) that is replaced by an asterisk. The map contains carbon utilization pathways of glycolysis (map00010), pentose phosphate pathway (map00030), and citrate cycle (map00020), and six known carbon fixation pathways (map00710 and map00720) as well as some pathways of methane metabolism (map00680). The six carbon fixation pathways are: (1) reductive pentose phosphate cycle (Calvin cycle) in plants and cyanobacteria that perform oxygenic photosynthesis, (2) reductive citrate cycle in photosynthetic green sulfur bacteria and some chemolithoautotrophs, (3) 3-hydroxypropionate bi-cycle in photosynthetic green nonsulfur bacteria, two variants of 4-hydroxybutyrate pathways in Crenarchaeota called (4) hydroxypropionate-hydroxybutyrate cycle and (5) dicarboxylate-hydroxybutyrate cycle, and (6) reductive acetyl-CoA pathway in methanogenic bacteria.

## Modules complete in this genome
- Cysteine biosynthesis, serine => cysteine (M00021)
- Formaldehyde assimilation, ribulose monophosphate pathway (M00345)
- Citrate cycle, first carbon oxidation, oxaloacetate => 2-oxoglutarate (M00010)
- Glycolysis, core module involving three-carbon compounds (M00002)
- PRPP biosynthesis, ribose-5P => PRPP (M00005)
- Pentose phosphate pathway, oxidative phase, glucose-6P => ribulose-5P (M00006)
- Glycolysis (Embden-Meyerhof pathway), glucose => pyruvate (M00001)
- Phosphate acetyltransferase-acetate kinase pathway, acetyl-CoA => acetate (M00579)
- Pentose phosphate pathway, archaea, fructose-6P => ribose-5P (M00580)
- Pyruvate oxidation, pyruvate => acetyl-CoA (M00307)
